Folate biosynthesis in Mycobacterium gilvum (strain PYR-GCK)
Subsystem of Path2Models BMID000000141073, a genome-scale metabolic model of Mycobacterium gilvum (strain PYR-GCK). It holds 24 reactions and 26 genes.
The model assigns no subsystems; reactions are grouped by the KEGG pathway of their KEGG reaction, so a group may be only a fragment of its pathway. Arrows are two-way because the pipeline did not curate directions.

1. dihydrofolate:NAD+ oxidoreductase, EC 1.5.1.3
   H(+) + NADH(2-) + folate ⇌ dihydrofolate(2-) + NAD(+)  (intracellular)
   Genes: Mflv_4006

2. 5,6,7,8-tetrahydrofolate:NAD+ oxidoreductase, EC 1.5.1.3
   H(+) + NADH(2-) + dihydrofolate(2-) ⇌ (6S)-5,6,7,8-tetrahydrofolate + NAD(+)  (intracellular)
   Genes: Mflv_4006

3. 5,6,7,8-tetrahydrofolate:NAD+ oxidoreductase, EC 1.5.1.3
   2 H(+) + 2 NADH(2-) + folate ⇌ (6S)-5,6,7,8-tetrahydrofolate + 2 NAD(+)  (intracellular)
   Genes: Mflv_4006

4. 5,6,7,8-tetrahydrofolate:NADP+ oxidoreductase, EC 1.5.1.3
   H(+) + dihydrofolate(2-) + NADPH ⇌ NADP(+) + (6S)-5,6,7,8-tetrahydrofolate  (intracellular)
   Genes: Mflv_4006 or MetaCyc_GHK8_4052_MONOMER

5. dihydrofolate:NADP+ oxidoreductase, EC 1.5.1.3
   H(+) + NADPH + folate ⇌ dihydrofolate(2-) + NADP(+)  (intracellular)
   Genes: Mflv_4006

6. 7,8-dihydropteroate:L-glutamate ligase (ADP-forming), EC 6.3.2.12, 6.3.2.17
   H(+) + dihydrofolate(2-) + ADP + phosphate ⇌ ATP + L-glutamate + 7,8-dihydropteroate  (intracellular)
   Genes: Mflv_2631 or MetaCyc_GHK8_2662_MONOMER

7. 2-amino-4-hydroxy-6-hydroxymethyl-7,8-dihydropteridine-diphosphate:4-aminobenzoate 2-amino-4-hydroxydihydropteridine-6-methenyltransferase, EC 2.5.1.15
   2-Amino-4-hydroxy-6-hydroxymethyl-7,8-dihydropteridine diphosphate + 4-aminobenzoate ⇌ diphosphate(3-) + 7,8-dihydropteroate  (intracellular)
   Genes: Mflv_1418 or Mflv_2186 or MetaCyc_GHK8_1430_MONOMER or MetaCyc_GHK8_2207_MONOMER

8. 2-amino-4-hydroxy-6-hydroxymethyl-7,8-dihydropteridine:4-aminobenzoate 2-amino-4-hydroxydihydropteridine-6-methenyltransferase, EC 2.5.1.15
   H2O + 7,8-dihydropteroate ⇌ 4-aminobenzoate + 2-amino-6-(hydroxymethyl)-7,8-dihydropteridin-4-ol  (intracellular)
   Genes: Mflv_1418 or Mflv_2186

9. ATP:2-amino-4-hydroxy-6-hydroxymethyl-7,8-dihydropteridine 6'-pyrophosphotransferase, EC 2.7.6.3
   H(+) + 2-Amino-4-hydroxy-6-hydroxymethyl-7,8-dihydropteridine diphosphate + AMP ⇌ ATP + 2-amino-6-(hydroxymethyl)-7,8-dihydropteridin-4-ol  (intracellular)
   Genes: Mflv_1420 or MetaCyc_GHK8_1432_MONOMER

10. 2-amino-4-hydroxy-6-(D-erythro-1,2,3-trihydroxypropyl)-7,8-dihydropteridine glycolaldehyde-lyase, EC 4.1.2.25
   7,8-dihydroneopterin ⇌ glycolaldehyde + 2-amino-6-(hydroxymethyl)-7,8-dihydropteridin-4-ol  (intracellular)
   Genes: Mflv_1419 or MetaCyc_GHK8_1431_MONOMER

11. 4-amino-4-deoxychorismate pyruvate-lyase, EC 4.1.3.38
   H(+) + pyruvate + 4-aminobenzoate ⇌ 4-amino-4-deoxychorismate(1-)  (intracellular)
   Genes: Mflv_1639 or MetaCyc_GHK8_3803_MONOMER or MetaCyc_GHK8_1652_MONOMER

12. chorismate:L-glutamine aminotransferase, EC 2.6.1.85
   chorismate(2-) + L-glutamine zwitterion ⇌ 4-amino-4-deoxychorismate(1-) + L-glutamate  (intracellular)
   Genes: Mflv_0813 or Mflv_1926 or MetaCyc_GHK8_1300_MONOMER or MetaCyc_GHK8_3035_MONOMER or MetaCyc_GHK8_3872_MONOMER or MetaCyc_GHK8_815_MONOMER or MetaCyc_GHK8_1945_MONOMER

13. Tetrahydrofolyl-[Glu](n):L-glutamate gamma-ligase (ADP-forming), EC 6.3.2.17
   Tetrahydrofolyl-[Glu](n) + ATP + L-glutamate ⇌ Tetrahydrofolyl-[Glu](n) + ADP + phosphate  (intracellular)
   Genes: Mflv_2631

14. Tetrahydrofolate:L-glutamate gamma-ligase (ADP-forming), EC 6.3.2.17
   ATP + (6S)-5,6,7,8-tetrahydrofolate + L-glutamate ⇌ a tetrahydrofolate-glutamate + ADP + phosphate  (intracellular)
   Genes: Mflv_2631

15. GTP 8,9-lyase (cyclic pyranopterin monophosphate-forming), EC 4.1.99.18
   H2O + GTP ⇌ diphosphate(3-) + cyclic pyranopterin monophosphate hydrate  (intracellular)
   Genes: Mflv_1700 or Mflv_1705

16. R09395
   cyclic pyranopterin monophosphate hydrate + 2 a sulfur acceptor ⇌ Molybdopterin  (intracellular)
   Genes: Mflv_1702

17. R04638, EC 3.6.1.-, 3.6.1.n4
   H2O + 7,8-dihydroneopterin 3'-triphosphate(4-) ⇌ H(+) + diphosphate(3-) + 7,8-dihydroneopterin 3'-phosphate(2-)  (intracellular)

18. R04621, EC 3.6.1.-
   phosphate + 7,8-dihydroneopterin ⇌ 7,8-dihydroneopterin 3'-phosphate(2-) + H2O  (intracellular)

19. 5,6,7,8-tetrahydrofolate:NADP+ oxidoreductase, EC 1.5.1.3
   2 H(+) + 2 NADPH + folate ⇌ 2 NADP(+) + (6S)-5,6,7,8-tetrahydrofolate  (intracellular)
   Genes: Mflv_4006

20. 7-aminomethyl-7-carbaguanine:NADP+ oxidoreductase, EC 1.7.1.13
   3 H(+) + 7-cyano-7-deazaguanine + 2 NADPH ⇌ 7-ammoniomethyl-7-deazaguanine + 2 NADP(+)  (intracellular)

21. 2-Amino-4-hydroxy-6-(erythro-1,2,3-trihydroxypropyl) dihydropteridine triphosphate hydrolase, EC 3.5.4.16
   H(+) + H2O + 7,8-dihydroneopterin 3'-triphosphate(4-) ⇌ 2,5-Diamino-6-(5'-triphosphoryl-3',4'-trihydroxy-2'-oxopentyl)- amino-4-oxopyrimidine  (intracellular)
   Genes: Mflv_1417

22. 2,5-Diaminopyrimidine nucleoside triphosphate mutase, EC 3.5.4.16
   H(+) + triaminopyrimidine triphosphate ⇌ 2,5-Diamino-6-(5'-triphosphoryl-3',4'-trihydroxy-2'-oxopentyl)- amino-4-oxopyrimidine  (intracellular)
   Genes: Mflv_1417

23. GTP 8,9-hydrolase, EC 3.5.4.16
   H(+) + H2O + GTP ⇌ Formamidopyrimidine nucleoside triphosphate  (intracellular)
   Genes: Mflv_1417

24. formamidopyrimidine nucleoside triphosphate amidohydrolase, EC 3.5.4.16
   H2O + Formamidopyrimidine nucleoside triphosphate ⇌ 2 H(+) + formate + triaminopyrimidine triphosphate  (intracellular)
   Genes: Mflv_1417